A KEGG organism pathway
Organism: Borreliella burgdorferi N40 (Prokaryotes > Bacteria > Spirochaetota > Borreliella)
The steps and any description are KEGG's general ones. This genome's genes are matched to them by orthology.

## Reactions
  meso-2,6-Diaminoheptanedioate => UDP-N-acetylmuramoyl-L-alanyl-gamma-D-glutamyl-meso-2,6-diaminopimelate. ATP + UDP-N-acetylmuramoyl-L-alanyl-D-glutamate + meso-2,6-Diaminoheptanedioate <=> ADP + Orthophosphate + UDP-N-acetylmuramoyl-L-alanyl-gamma-D-glutamyl-meso-2,6-diaminopimelate (R02788, EC 6.3.2.13). Catalysed by UDP-N-acetylmuramoyl-L-alanyl-D-glutamate--2,6-diaminopimelate ligase: BbuN40_0201.
  UDP-N-acetylmuramoyl-L-alanyl-gamma-D-glutamyl-meso-2,6-diaminopimelate => UDP-N-acetylmuramoyl-L-alanyl-D-glutamyl-6-carboxy-L-lysyl-D-alanyl-D-alanine. ATP + UDP-N-acetylmuramoyl-L-alanyl-gamma-D-glutamyl-meso-2,6-diaminopimelate + D-Alanyl-D-alanine <=> ADP + Orthophosphate + UDP-N-acetylmuramoyl-L-alanyl-D-glutamyl-6-carboxy-L-lysyl-D-alanyl-D-alanine (R04617, EC 6.3.2.10). Catalysed by UDP-N-acetylmuramoyl-tripeptide--D-alanyl-D-alanine ligase: BbuN40_0304.

Name of this pathway: Lysine biosynthesis - Borreliella burgdorferi N40
KEGG pathway bbn00300
Class: Metabolism > Amino acid metabolism
